Path2Models BMID000000141394: Carbon fixation pathways in prokaryotes
Organism: Yersinia pestis CO92
26 reactions and 50 genes.
The model assigns no subsystems; reactions are grouped by the KEGG pathway of their KEGG reaction, so a group may be only a fragment of its pathway. Arrows are two-way because the pipeline did not curate directions.

- ADP + phosphate + succinyl-CoA(5-) <=> CoA + succinate(2-) + ATP in the intracellular. Succinate:CoA ligase (ADP-forming) (EC 6.2.1.4, 6.2.1.5), encoded by sucC or sucD.
- H(+) + succinate(2-) + FAD <=> H(+) + FADH2 + fumarate(2-) in the intracellular. Succinate:(acceptor) oxidoreductase (EC 1.3.5.1, 1.3.99.1), encoded by frdD or frdC or YPO_RS02795 or frdA or sdhC or sdhD or sdhA or YPO_RS06545.
- H2O + fumarate(2-) <=> (S)-malate in the intracellular. (S)-malate hydro-lyase (fumarate-forming) (EC 4.2.1.2), encoded by fumC or fumA.
- H(+) + NADH(2-) + oxaloacetate <=> NAD(+) + (S)-malate in the intracellular. (S)-malate:NAD+ oxidoreductase (EC 1.1.1.299, 1.1.1.37, 1.1.1.38), encoded by mdh.
- succinyl-CoA(5-) + (S)-malate <=> (S)-malyl-CoA + succinate(2-) in the intracellular. succinyl-CoA:malate CoA-transferase (EC 2.8.3.-), encoded by sucC or sucD.
- H(+) + NADH(2-) + acetoacetyl-CoA(4-) <=> (S)-3-hydroxybutanoyl-CoA(4-) + NAD(+) in the intracellular. (S)-3-Hydroxybutanoyl-CoA:NAD+ oxidoreductase (EC 1.1.1.157, 1.1.1.211, 1.1.1.35), encoded by fadJ or fadB.
- H2O + crotonoyl-CoA(4-) <=> (S)-3-hydroxybutanoyl-CoA(4-) in the intracellular. (S)-3-Hydroxybutanoyl-CoA hydro-lyase (EC 4.2.1.-, 4.2.1.116, 4.2.1.17, 4.2.1.55), encoded by fadJ or fadB.
- H(+) + NADH(2-) + (6R)-5,10-methylenetetrahydrofolate <=> 5-methyltetrahydrofolate(2-) + NAD(+) in the intracellular. 5-methyltetrahydrofolate:NAD+ oxidoreductase (EC 1.5.1.20), encoded by metF or YPO_RS02455.
- H2O + cis-aconitate(3-) <=> isocitrate(3-) in the intracellular. isocitrate hydro-lyase (cis-aconitate-forming) (EC 4.2.1.3), encoded by acnA or acnB.
- CO(2) + 2-oxoglutarate + NADPH <=> NADP(+) + isocitrate(3-) in the intracellular. Isocitrate:NADP+ oxidoreductase (decarboxylating) (EC 1.1.1.42), encoded by icd.
- H(+) + malonyl-CoA(5-) + NADPH <=> CoA + 3-oxopropanoate + NADP(+) in the intracellular. 3-oxopropanoate:NADP+ oxidoreductase (CoA-malonylating) (EC 1.2.1.-, 1.2.1.18, 1.2.1.75), encoded by YPO_RS13845.
- (6R)-5,10-methylenetetrahydrofolate + NADP(+) <=> (6R)-5,10-methenyltetrahydrofolate + NADPH in the intracellular. 5,10-methylenetetrahydrofolate:NADP+ oxidoreductase (EC 1.5.1.5), encoded by folD.
- H2O + (6R)-5,10-methenyltetrahydrofolate <=> H(+) + 10-formyltetrahydrofolate(2-) in the intracellular. 5,10-Methenyltetrahydrofolate 5-hydrolase (decyclizing) (EC 3.5.4.9, 6.3.4.3), encoded by folD.
- ATP + formate + (6S)-5,6,7,8-tetrahydrofolate <=> 10-formyltetrahydrofolate(2-) + ADP + phosphate in the intracellular. Formate:tetrahydrofolate ligase (ADP-forming) (EC 3.5.4.9, 6.3.4.3), encoded by purT or purN or purH.
- formate + NADP(+) <=> CO(2) + NADPH in the intracellular. formate:NADP+ oxidoreductase (EC 1.2.1.2, 1.2.1.43), encoded by fdhF or fdoI or fdxH.
- H(+) + oxaloacetate + phosphate <=> CO(2) + H2O + phosphoenolpyruvate in the intracellular. phosphate:oxaloacetate carboxy-lyase (adding phosphate;phosphoenolpyruvate-forming) (EC 4.1.1.31), encoded by ppc or pckA.
- H(+) + CO(2) + reduced ferredoxin + acetyl-CoA(4-) <=> CoA + oxidized ferredoxin + pyruvate in the intracellular. pyruvate:ferredoxin 2-oxidoreductase (CoA-acetylating) (EC 1.2.7.-, 1.2.7.1), encoded by pflB or lpdA or aceF or aceE or YPO_RS20720 or nifJ.
- 2 H(+) + CO(2) + 2 reduced ferredoxin + succinyl-CoA(5-) <=> CoA + 2 oxidized ferredoxin + 2-oxoglutarate in the intracellular. 2-oxoglutarate:ferredoxin oxidoreductase (decarboxylating) (EC 1.2.7.3), encoded by sucA or odhB or lpdA or YPO_RS20720.
- H2O + pyruvate + ATP <=> 2 H(+) + AMP + phosphoenolpyruvate + phosphate in the intracellular. ATP:pyruvate,water phosphotransferase (EC 2.7.9.2), encoded by ppsA or pyk or pykF.
- H2O + cis-aconitate(3-) <=> citrate in the intracellular. citrate hydro-lyase (cis-aconitate-forming) (EC 4.2.1.3, 4.2.1.4), encoded by acnA or acnB.
- CoA + citrate + ATP <=> acetyl-CoA(4-) + oxaloacetate + ADP + phosphate in the intracellular. acetyl-CoA:oxaloacetate C-acetyltransferase [(pro-S)-carboxymethyl-forming, ADP-phosphorylating] (EC 2.3.3.8, 4.1.3.6), encoded by YPO_RS06525 or ripC.
- diphosphate(3-) + AMP + acetyl-CoA(4-) <=> CoA + acetate + ATP in the intracellular. Acetate:CoA ligase (AMP-forming) (EC 6.2.1.1), encoded by acs.
- acetyl phosphate(2-) + ADP <=> acetate + ATP in the intracellular. ATP:acetate phosphotransferase (EC 2.7.2.1, 2.7.2.15), encoded by ackA.
- CoA + acetyl phosphate(2-) <=> acetyl-CoA(4-) + phosphate in the intracellular. acetyl-CoA:phosphate acetyltransferase (EC 2.3.1.8), encoded by pta.
- H(+) + malonyl-CoA(5-) + ADP + phosphate <=> acetyl-CoA(4-) + ATP + bicarbonate in the intracellular. Acetyl-CoA:carbon-dioxide ligase (ADP-forming) (EC 6.4.1.2), encoded by accA or accD or accC or accB.
- H2O + acryloyl-CoA(4-) <=> 3-hydroxypropanoyl-CoA(4-) in the intracellular. 3-Hydroxypropionyl-CoA hydro-lyase (EC 4.2.1.116, 4.2.1.17), encoded by fadJ or fadB.